SGB_008 (petemeng/metagenomics-best-practices): genome-scale metabolic model of an organism or community that the file does not name
File draft.xml.gz in the GitHub repository petemeng/metagenomics-best-practices.
gapseq version: 2.1.0; Sequence DB version: 1.5 (Archaea, 2026-05-29)

The model has 317 reactions, 432 metabolites and 80 genes. Metabolites by compartment: cytosol 360, extracellular space 71, periplasm 1.

Subsystems (reactions, genes):
- Reactions with no subsystem: 72, 8
- Exchange and demand reactions: 72, 0
- guanosine ribonucleotides de novo biosynthesis: 15, 3
- pyrimidine deoxyribonucleotides de novo biosynthesis II: 14, 2
- pyrimidine deoxyribonucleotides de novo biosynthesis III: 13, 3
- pyrimidine deoxyribonucleotides de novo biosynthesis I: 13, 3
- pyrimidine deoxyribonucleotides de novo biosynthesis IV: 13, 3
- L-tyrosine biosynthesis I: 13, 3
- adenine and adenosine salvage III: 13, 3
- guanine and guanosine salvage: 13, 3
- xanthine and xanthosine salvage: 13, 3
- UTP and CTP de novo biosynthesis: 12, 1
- pyrimidine deoxyribonucleotide phosphorylation: 12, 1
- CMP phosphorylation: 12, 1
- purine deoxyribonucleosides salvage: 12, 1
- guanosine deoxyribonucleotides de novo biosynthesis I: 12, 1
- adenosine deoxyribonucleotides de novo biosynthesis: 12, 1
- L-phenylalanine biosynthesis I: 12, 3
- 4-hydroxyphenylpyruvate biosynthesis: 12, 2
- adenine and adenosine salvage I: 12, 3
- tRNA charging: 12, 10
- nucleoside and nucleotide degradation (archaea): 11, 2
- purine deoxyribonucleosides degradation I: 11, 2
- PWY-8440: 11, 2
- purine ribonucleosides degradation: 11, 2
- adenosine nucleotides degradation II: 11, 2
- L-lysine biosynthesis V: 10, 6
- indole-3-acetate biosynthesis VI (bacteria): 9, 2
- coenzyme B biosynthesis: 8, 3
- L-aspartate degradation I: 7, 1
- L-aspartate biosynthesis: 7, 1
- coenzyme M biosynthesis II: 7, 1
- pyruvate fermentation to isobutanol (engineered): 7, 1
- L-valine biosynthesis: 7, 1
- L-arginine biosynthesis IV (archaebacteria): 6, 6
- L-cysteine biosynthesis III (from L-homocysteine): 6, 1
- L-arginine biosynthesis I (via L-ornithine): 5, 5
- L-arginine biosynthesis II (acetyl cycle): 5, 5
- L-methionine degradation I (to L-homocysteine): 4, 2
- S-adenosyl-L-methionine salvage I: 4, 2
- PWY-6151-GS: 4, 2
- CARBOX-HYDROX-BUT-CYC: 4, 3
- CDP-archaeol biosynthesis: 4, 2
- myo-inositol biosynthesis: 4, 1
- di-myo-inositol phosphate biosynthesis: 4, 1
- ATP biosynthesis: 3, 2
- TCA cycle I (prokaryotic): 3, 2
- L-leucine biosynthesis: 3, 1
- adenosine ribonucleotides de novo biosynthesis: 3, 2
- inosine-5'-phosphate biosynthesis III: 3, 3
- mevalonate pathway II (archaea): 3, 2
- isoprene biosynthesis II (engineered): 3, 2
- mevalonate pathway III (archaea): 3, 2
- mevalonate pathway IV (archaea): 3, 2
- mevalonate pathway I: 3, 2
- spermidine biosynthesis I: 3, 1
- pyrimidine deoxyribonucleosides degradation: 3, 2
- uracil degradation I (reductive): 3, 2
- tetrapyrrole biosynthesis I (from glutamate): 3, 3
- C25,25 CDP-archaeol biosynthesis: 3, 2
- F420-3-BIOSYN-ARCHAEA: 3, 1
- PWY-8112: 3, 1
- PPI-HYD: 2, 1
- NICKEL-ABC-TRANSPORT: 2, 2
- arsenate detoxification I: 2, 2
- S-adenosyl-L-methionine biosynthesis: 2, 1
- reductive TCA cycle I: 2, 2
- incomplete reductive TCA cycle: 2, 2
- methylaspartate cycle: 2, 2
- TCA cycle V (2-oxoglutarate synthase): 2, 2
- UMP biosynthesis III: 2, 2
- folate transformations I: 2, 1
- L-isoleucine biosynthesis II: 2, 2
- PRPP biosynthesis: 2, 1
- 5-aminoimidazole ribonucleotide biosynthesis II: 2, 3
- L-tryptophan biosynthesis: 2, 2
- TRPSYN-PWY2: 2, 2
- phosphopantothenate biosynthesis III (archaebacteria): 2, 1
- adenine salvage: 2, 1
- S-methyl-5'-thioadenosine degradation II: 2, 2
- L-threonine biosynthesis: 2, 1
- THRBIOSYN-GS: 2, 1
- trans, trans-farnesyl diphosphate biosynthesis: 2, 1
- L-cysteine biosynthesis IX (Trichomonas vaginalis): 2, 1
- L-serine biosynthesis I: 2, 1
- 3-hydroxypropanoate/4-hydroxybutanate cycle: 2, 1
- crotonyl-CoA/ethylmalonyl-CoA/hydroxybutyryl-CoA cycle (engineered): 2, 1
- L-asparagine biosynthesis III (tRNA-dependent): 2, 1
- 4-amino-2-methyl-5-diphosphomethylpyrimidine biosynthesis: 2, 1
- heptaprenyl diphosphate biosynthesis: 2, 1
- sulfur reduction III: 2, 1
- NA-F0F1ATPSYN: 1, 2
- UTP and CTP dephosphorylation I: 1, 2
- arsenate detoxification II: 1, 2
- molybdenum cofactor biosynthesis: 1, 2
- NAD de novo biosynthesis IV (anaerobic): 1, 0
- NAD de novo biosynthesis III: 1, 0
- D-malate degradation: 1, 1
- glycine biosynthesis III: 1, 2
- putrescine biosynthesis I: 1, 1
- spermidine biosynthesis III: 1, 1
- gluconeogenesis I: 1, 1
- glycolysis I (from glucose 6-phosphate): 1, 1
- glycolysis II (from fructose 6-phosphate): 1, 1
- geranyl diphosphate biosynthesis: 1, 1
- chorismate biosynthesis from 3-dehydroquinate: 1, 1
- geranylgeranyl diphosphate biosynthesis: 1, 1
- pyrimidine ribonucleosides degradation: 1, 2
- spermine biosynthesis: 1, 1
- L-histidine biosynthesis: 1, 1
- long-chain polyamine biosynthesis: 1, 1
- L-ornithine biosynthesis I: 1, 1
- pentose phosphate pathway (oxidative branch) II: 1, 1
- phospholipases: 1, 1
- glutaminyl-tRNAgln biosynthesis via transamidation: 1, 1
- glycine cleavage: 1, 0
- 2-oxoisovalerate decarboxylation to isobutanoyl-CoA: 1, 0
- 2-oxoglutarate decarboxylation to succinyl-CoA: 1, 0
- pyruvate decarboxylation to acetyl CoA: 1, 0
- L-isoleucine biosynthesis IV: 1, 1
- octaprenyl diphosphate biosynthesis: 1, 1
- pyruvate to cytochrome bo oxidase electron transfer: 1, 1
- pyruvate to cytochrome bd oxidase electron transfer: 1, 1
- bis(tungstenpterin) cofactor biosynthesis: 1, 1
- molybdopterin biosynthesis: 1, 1
- tetrahydromethanopterin biosynthesis: 1, 1

Biomass reaction Archaeal biomass reaction: 24.3315 H2O + 30.2005 ATP + 0.158721 UTP + 0.157033 L-Methionine + 0.00206378 NAD + 0.00093808 AMP + 9.3808e-05 NADH + 0.236855 GTP + 0.20522 L-Aspartate + 0.361119 L-Glutamate + 0.37019 L-Alanine + 0.566339 Glycine + 4.6904e-05 CoA + 4.6904e-05 Succinyl-CoA + 0.26758 L-Arginine + 0.146995 CTP + 0.361119 L-Glutamine + 0.0753985 L-Tryptophan + 0.24377 L-Phenylalanine + 0.153632 L-Tyrosine + 0.0788 L-Cysteine + 9.3808e-05 Tetrahydrofolate + 0.0392511 dATP + 0.258509 L-Threonine + 0.0254954 dGTP + 0.0245777 Putrescine + 9.3808e-05 Acetyl-CoA + 0.0392511 TTP + 0.0254954 dCTP + 0.000375232 NADPH + 9.3808e-05 NADP + 0.480736 L-Leucine + 0.113381 L-Histidine + 0.222794 L-Proline + 0.425747 L-Valine + 0.374158 L-Isoleucine + 0.20522 L-Asparagine + 0.447856 L-Lysine + 0.299893 L-Serine + 0.000750464 Coenzyme F420-2 + 0.0193245 CoM + 0.00046904 HTP + 0.00187616 Factor F430 + 0.00440898 Homospermidine + 2.3452e-05 coenzyme F390 (adenosine) + 2.3452e-05 coenzyme F390 (guanosine) + 0.0221387 tetrahydrosarcinapterin + 0.00440898 Coalpha-[alpha-(5-hydroxybenzimidazolyl)]-Cobeta-adenosylcobamide + 0.00244823 2-O-(3’-hydroxy)phytanyl-3-O-phytanyl-sn-glycero-l-phosphoethanolamine + 0.00915818 2-O-(3’-hydroxy)phytanyl-3-O-phytanyl-sn-glycerol-1-phospho-3’’-sn-glycerol + 0.0122411 2-O-(3'-hydroxyl)phytanyl-3-O-phytanyl-sn-glycero-1-phospho-myo-inositol + 0.0104276 2-O-(3’-hydroxy)phytanyl-3-O-phytanyl-sn-glycero-l-phosphoserine + 0.000634725 2,3-O-phytanyl-sn-glycero-1-phosphoethanolamine + 0.000634725 2,3-di-O-phytanyl-sn-glycerol-1-phospho-3’-sn-glycerol + 0.00244823 2,3-O-phytanyl-sn-glycero-1-phospho-myo-inositol + 0.00117878 2,3-O-phytanyl-sn-glycero-1-phosphoserine + 0.0146894 glucosaminyl archaetidyl-myo-inositol + 0.00120668 Glycogen => 0.86884 PPi + 30 Phosphate + 30 H+ + 29.9981 ADP + Biomass